One subsystem of KBase model GCF_000027165.1, a genome-scale metabolic model of Streptococcus mitis B6: 17 reactions and 4 genes.
The model file names no subsystems; reactions are grouped by the subsystem or pathway that their identifiers have in BiGG, VMH, KEGG or MetaCyc, so a group may be only a fragment of its pathway.

1. L-Glutamate:tRNA(Glu) ligase (AMP-forming), EC 6.1.1.17, 6.1.1.24
   ATP + L-Glutamate + tRNA-Glu → PPi + AMP + H+ + L-Glutamyl-tRNA-Glu  (cytosol)
   Genes: smi_0158

2. Fe(II):oxygen oxidoreductase, EC 1.16.3.1
   O2 + 4 H+ + 4 Fe2+ ⇌ 2 H2O + 4 fe3  (cytosol)
   Genes: smi_1562

3. protoheme ferro-lyase (protoporphyrin-forming), EC 4.99.1.1
   Protoporphyrin + Fe2+ ⇌ Heme + 2 H+  (cytosol)
   Genes: smi_1138

4. Nicotinate-nucleotide:dimethylbenzimidazole phospho-D-ribosyltransferase, EC 2.4.2.21
   Nicotinate ribonucleotide + Dimethylbenzimidazole → H+ + Niacin + alpha-Ribazole 5'-phosphate  (cytosol)

5. alpha-ribazole 5-phosphate phosphatase, EC 3.1.3.73
   H2O + alpha-Ribazole 5'-phosphate → Phosphate + alpha-Ribazole  (cytosol)

6. Adenosylcobalamin 5'-phosphate synthase, EC 2.7.8.26
   alpha-Ribazole + Adenosylcobinamide-GDP → H+ + GMP + Calomide  (cytosol)

7. ATP:cobinamide Cobeta-adenosyltransferase, EC 2.5.1.17
   ATP + H+ + Cobinamide → Triphosphate + Adenosyl cobinamide  (cytosol)

8. Adenosyl cobinamide kinase, EC 2.7.1.156
   ATP + Adenosyl cobinamide → ADP + H+ + Adenosyl cobinamide phosphate  (cytosol)

9. Adenosyl cobinamide phosphate guanyltransferase, EC 2.7.7.62
   GTP + Adenosyl cobinamide phosphate → PPi + H+ + Adenosylcobinamide-GDP  (cytosol)

10. 5-aminolevulinate hydro-lyase (adding 5-aminolevulinate and cyclizing; porphobilinogen-forming), EC 4.2.1.24
   2 5-Aminolevulinate → 2 H2O + H+ + Porphobilinogen  (cytosol)

11. porphobilinogen:(4-[2-carboxyethyl]-3-[carboxymethyl]pyrrol-2-yl)methyltransferase (hydrolysing), EC 2.5.1.61, 4.3.1.8
   H2O + 4 Porphobilinogen → 4 NH3 + Hydroxymethylbilane  (cytosol)

12. Hydroxymethylbilane hydro-lyase(cyclizing), EC 4.2.1.75
   Hydroxymethylbilane → H2O + UroporphyrinogenIII  (cytosol)

13. S-Adenosyl-L-methionine:uroporphyrin-III C-methyltransferase, EC 2.1.1.107
   2 S-Adenosyl-L-methionine + UroporphyrinogenIII → 2 S-Adenosyl-homocysteine + H+ + Precorrin 2  (cytosol)

14. S-Adenosyl-L-methionine:uroporphyrin-III C-methyltransferase, EC 1.3.1.76
   NAD + Precorrin 2 → NADH + 2 H+ + Sirohydrochlorin  (cytosol)

15. S-Adenosyl-L-methionine:uroporphyrin-III C-methyltransferase, EC 4.99.1.4
   Sirohydrochlorin + Fe2+ → 2 H+ + Siroheme  (cytosol)

16. Uroporphyrinogen-III carboxy-lyase, EC 4.1.1.37
   4 H+ + UroporphyrinogenIII → 4 CO2 + CoproporphyrinogenIII  (cytosol)

17. Coproporphyrinogen:oxygen oxidoreductase(decarboxylating), EC 1.3.3.3
   O2 + 2 H+ + CoproporphyrinogenIII ⇌ 2 H2O + 2 CO2 + ProtoporphyrinogenIX  (cytosol)
   Genes: smi_0720

Subsystem: Porphyrin and chlorophyll metabolism